bin18.mdl (vicru93/Community-scale-metabolic-modelling-in-AD): Valine, leucine and isoleucine degradation
Organism: an organism or community that the file does not name
3 reactions and 2 genes.
The model file names no subsystems; reactions are grouped by the subsystem or pathway that their identifiers have in BiGG, VMH, KEGG or MetaCyc, so a group may be only a fragment of its pathway.

reaction | equation | compartment | EC | gene rule | PMID
L-Isoleucine:2-oxoglutarate aminotransferase | 2-Oxoglutarate + L-Isoleucine <-> L-Glutamate + 3MOP | cytosol | 2.6.1.42 | bin18_SPAdes_re-assembly_contigs.fa_assembly.RAST.CDS.166 and bin18_SPAdes_re-assembly_contigs.fa_assembly.RAST.CDS.166_mRNA | -
L-Valine:2-oxoglutarate aminotransferase | 2-Oxoglutarate + L-Valine <-> L-Glutamate + 3-Methyl-2-oxobutanoate | cytosol | 2.6.1.6, 2.6.1.42 | bin18_SPAdes_re-assembly_contigs.fa_assembly.RAST.CDS.166 and bin18_SPAdes_re-assembly_contigs.fa_assembly.RAST.CDS.166_mRNA | -
L-Leucine:2-oxoglutarate aminotransferase | 2-Oxoglutarate + L-Leucine <-> L-Glutamate + 4MOP | cytosol | 2.6.1.6, 2.6.1.42, 2.6.1.67 | bin18_SPAdes_re-assembly_contigs.fa_assembly.RAST.CDS.166 and bin18_SPAdes_re-assembly_contigs.fa_assembly.RAST.CDS.166_mRNA | -

Genes: bin18_SPAdes_re-assembly_contigs.fa_assembly.RAST.CDS.166, bin18_SPAdes_re-assembly_contigs.fa_assembly.RAST.CDS.166_mRNA